One subsystem of SRR9220536.asm1 (Gibbons-Lab/2021_microbiome_course_data), a genome-scale metabolic model of an organism or community that the file does not name: 13 reactions and 17 genes.
The model file names no subsystems; reactions are grouped by the subsystem or pathway that their identifiers have in BiGG, VMH, KEGG or MetaCyc, so a group may be only a fragment of its pathway.

reaction | equation | compartment | EC | gene rule | PMID
L-arginine transport via ABC system | L-Arginine [extracellular space] + ATP [cytosol] + H2O [cytosol] -> ADP [cytosol] + L-Arginine [cytosol] + H+ [cytosol] + Phosphate [cytosol] | several | 3.6.3.21 | k141_178_118 or k141_208_5 or k141_65_300 or k141_65_301 or (k141_208_5 and k141_208_6) or (k141_208_5 and k141_208_7 and k141_65_301) | -
L-asparagine transport via ABC system | L-Asparagine [extracellular space] + ATP [cytosol] + H2O [cytosol] -> ADP [cytosol] + L-Asparagine [cytosol] + H+ [cytosol] + Phosphate [cytosol] | several | - | k141_178_118 or k141_208_5 or k141_65_300 or k141_65_301 | -
Glycine transport via ABC system | ATP [cytosol] + Glycine [extracellular space] + H2O [cytosol] -> ADP [cytosol] + Glycine [cytosol] + H+ [cytosol] + Phosphate [cytosol] | several | - | k141_178_118 or k141_208_5 or k141_65_300 or k141_65_301 | -
L-lysine transport via ABC system | ATP [cytosol] + H2O [cytosol] + L-Lysine [extracellular space] -> ADP [cytosol] + H+ [cytosol] + L-Lysine [cytosol] + Phosphate [cytosol] | several | 3.6.3.21 | k141_178_118 or k141_208_5 or k141_65_300 or k141_65_301 | -
NAabc | ATP [cytosol] + H2O [cytosol] + Sodium [extracellular space] -> ADP [cytosol] + H+ [cytosol] + Sodium [cytosol] + Phosphate [cytosol] | several | - | k141_41_12 | -
NO3abc | ATP [cytosol] + H2O [cytosol] + Nitrate [extracellular space] -> ADP [cytosol] + H+ [cytosol] + Nitrate [cytosol] + Phosphate [cytosol] | several | - | k141_178_118 or k141_192_125 | -
PHEabc | ATP [cytosol] + H2O [cytosol] + L-Phenylalanine [extracellular space] -> ADP [cytosol] + H+ [cytosol] + L-Phenylalanine [cytosol] + Phosphate [cytosol] | several | - | k141_178_118 or k141_208_5 or k141_65_300 or k141_65_301 | -
PPATabc | ATP [cytosol] + H2O [cytosol] + Phosphonate [extracellular space] -> ADP [cytosol] + H+ [cytosol] + Phosphate [cytosol] + Phosphonate [cytosol] | several | - | k141_115_87 or k141_115_88 | -
Raffinose transport via ABC system (import) | ATP [cytosol] + H2O [cytosol] + Raffinose [extracellular space] -> ADP [cytosol] + H+ [cytosol] + Phosphate [cytosol] + Raffinose [cytosol] | several | - | k141_115_27 and k141_115_28 and k141_115_29 | -
L-serine transport via ABC system | ATP [cytosol] + H2O [cytosol] + L-Serine [extracellular space] -> ADP [cytosol] + H+ [cytosol] + Phosphate [cytosol] + L-Serine [cytosol] | several | - | k141_178_118 or k141_208_5 or k141_65_300 or k141_65_301 | -
L-threonine transport via ABC system | ATP [cytosol] + H2O [cytosol] + L-Threonine [extracellular space] -> ADP [cytosol] + H+ [cytosol] + Phosphate [cytosol] + L-Threonine [cytosol] | several | - | k141_178_118 or k141_208_5 or k141_65_300 or k141_65_301 or (k141_52_100 and k141_52_97 and k141_52_98 and k141_52_99) | -
TRPabc | ATP [cytosol] + H2O [cytosol] + L-Tryptophan [extracellular space] -> ADP [cytosol] + H+ [cytosol] + Phosphate [cytosol] + L-Tryptophan [cytosol] | several | - | k141_178_118 or k141_208_5 or k141_65_300 or k141_65_301 | -
TYRabc | ATP [cytosol] + H2O [cytosol] + L-Tyrosine [extracellular space] -> ADP [cytosol] + H+ [cytosol] + Phosphate [cytosol] + L-Tyrosine [cytosol] | several | - | k141_178_118 or k141_208_5 or k141_65_300 or k141_65_301 | -

Genes: k141_178_118, k141_208_5, k141_65_300, k141_65_301, k141_208_6, k141_208_7, k141_41_12, k141_192_125, k141_115_87, k141_115_88, k141_115_27, k141_115_28, k141_115_29, k141_52_100, k141_52_97, k141_52_98, k141_52_99

Subsystem: ATP-driven transport